# De Novo Triacylglycerol Biosynthesis TG(22:0/18:4(6Z,9Z,12Z,15Z)/18:3(9Z,12Z,15Z)) (SMP0153513)

Organism: Bos taurus
Category: Metabolite Pathway / Metabolic
Propagated by homology from SMP0019978

## Description
A triglyceride (TG, triacylglycerol, TAG, or triacylglyceride) is an ester derived from glycerol and three fatty acids. Triglycerides are the main constituents of body fat in humans and other animals, as well as vegetable fat. They are also present in the blood to enable the bidirectional transference of adipose fat and blood glucose from the liver, and are a major component of human skin oils. (Wikipedia) De novo biosynthesis of triglycerides is also known as the phosphatidic acid pathway, and it is mainly associated with the liver and adipose tissue. All membrane-localized enzymes are coloured dark green in the image. First, dihydroxyacetone phosphate (or glycerone phosphate) from glycolysis is used by the cytosolic enzyme glycerol-3-phosphate dehydrogenase [NAD(+)] to synthesize sn-glycerol 3-phosphate. Second, the mitochondrial outer membrane enzyme glycerol-3-phosphate acyltransferase esterifies an acyl-group to the sn-1 position of sn-glycerol 3-phosphate to form 1-acyl-sn-glycerol 3-phosphate (lysophosphatidic acid or LPA). The next three steps are localized to the endoplasmic reticulum membrane. The enzyme 1-acyl-sn-glycerol-3-phosphate acyltransferase converts LPA into phosphatidic acid (1,2-diacyl-sn-glycerol 3-phosphate) by esterifying an acyl-group to the sn-2 position of the glycerol backbone. Next, magnesium-dependent phosphatidate phosphatase catalyzes the conversion of phosphatidic acid into diacylglycerol. Last, the enzyme diacylglycerol O-acyltransferase synthesizes triacylglycerol from diacylglycerol and a fatty acyl-CoA.

## Reactions among these elements
1. Dihydroxyacetone phosphate + NADH => Glycerol 3-phosphate + NAD; enzyme: Glycerol-3-phosphate dehydrogenase [NAD(+)], cytoplasmic (GPD1)
2. Docosanoyl-CoA + Glycerol 3-phosphate => Coenzyme A + LysoPA(22:0/0:0); enzyme: Glycerol-3-phosphate acyltransferase (GNPAT)
3. LysoPA(22:0/0:0) + Stearidonoyl-CoA => Coenzyme A + PA(22:0/18:4(6Z,9Z,12Z,15Z)); enzyme: 1-Acyl-sn-glycerol-3-phosphate acyltransferase
4. PA(22:0/18:4(6Z,9Z,12Z,15Z)) + Water => DG(22:0/18:4(6Z,9Z,12Z,15Z)/0:0) + Phosphate; enzyme: Phosphatidate phosphatase
5. DG(22:0/18:4(6Z,9Z,12Z,15Z)/0:0) + α-Linolenoyl-CoA => TG(22:0/18:4(6Z,9Z,12Z,15Z)/18:3(9Z,12Z,15Z)) + Coenzyme A; enzyme: Diacylglycerol O-acyltransferase

## Proteins
Glycerol-3-phosphate dehydrogenase [NAD(+)], cytoplasmic (GPD1, Q5EA88)

## Metabolites
Coenzyme A; DG(22:0/18:4(6Z,9Z,12Z,15Z)/0:0); Dihydroxyacetone phosphate; Docosanoyl-CoA; Glycerol 3-phosphate; Hydrogen Ion; LysoPA(22:0/0:0); NAD; NADH; PA(22:0/18:4(6Z,9Z,12Z,15Z)); Phosphate; Stearidonoyl-CoA; TG(22:0/18:4(6Z,9Z,12Z,15Z)/18:3(9Z,12Z,15Z)); Water; α-Linolenoyl-CoA

## References
PMID 16305752, PMID 16276094, PMID 11860120, PMID 19393038, PMID 11827942, PMID 12077321